One subsystem of Leaf33 (apachecolab/GEM-Generation-Pipeline), a genome-scale metabolic model of an organism or community that the file does not name: 13 reactions and 11 genes.

- D-Ribulose 5-phosphate -> 3,4-dihydroxy-2-butanone 4-phosphate + Formate in the cytosol. 3,4-Dihydroxy-2-butanone-4-phosphate synthase (EC 4.1.99.12), encoded by WP_056421509.1 or WP_056421672.1. KEGG R07281; MetaNetX MNXR190886.
- 4-(1-D-Ribitylamino)-5-aminouracil + 3,4-dihydroxy-2-butanone 4-phosphate -> 6,7-Dimethyl-8-(1-D-ribityl)lumazine + 2 H_2O + Phosphate in the cytosol. Riboflavin synthase (EC 2.5.1.78, 2.5.1.9), encoded by WP_056421508.1 or WP_056421510.1. MetaNetX MNXR192628.
- 2 6,7-Dimethyl-8-(1-D-ribityl)lumazine -> 4-(1-D-Ribitylamino)-5-aminouracil + Riboflavin in the cytosol. Riboflavin synthase (EC 2.5.1.9), encoded by WP_056421508.1 or WP_056421510.1. Rhea 20772, 20773; MetaNetX MNXR192029.
- ATP + Riboflavin -> ADP + FMN C17H19N4O9P + H+ in the cytosol. Riboflavin kinase (EC 2.7.1.26), encoded by WP_056421722.1. Rhea 14357, 14358; KEGG R00549; MetaNetX MNXR192609.
- ATP + FMN C17H19N4O9P + H+ -> FAD + Diphosphate in the cytosol. FMN adenylyltransferase (EC 2.7.7.2), encoded by WP_056421722.1 or WP_056426520.1. Rhea 17237, 17238; KEGG R00161; MetaNetX MNXR192638.
- FMN C17H19N4O9P + H+ + NADPH -> Reduced FMN + NADP+ in the cytosol. FMN reductase (EC 1.5.1.-, 1.5.1.38, 1.5.1.39), encoded by WP_056421631.1 or WP_056424174.1. Rhea 21624, 21625; KEGG R05706; MetaNetX MNXR192654.
- 2,5-Diamino-6-(ribosylamino)-4-(3H)-pyrimidinone 5'-phosphate + H_2O + H+ -> 5-Amino-6-(5'-phosphoribosylamino)uracil + Ammonium in the cytosol. Diaminohydroxyphosphoribosylaminopryrimidine deaminase (25drapp) (EC 3.5.4.26), encoded by WP_056421507.1. Rhea 21868, 21869; KEGG R03459; MetaNetX MNXR189560.
- 5-Amino-6-(5'-phosphoribosylamino)uracil + H+ + NADPH -> 5-Amino-6-(5'-phosphoribitylamino)uracil + NADP+ in the cytosol. 5-amino-6-(5-phosphoribosylamino)uracil reductase (EC 1.1.1.193), encoded by WP_056421507.1. Rhea 17845, 17846; KEGG R03458; MetaNetX MNXR95898.
- 5-Amino-6-(5'-phosphoribitylamino)uracil + H_2O -> 4-(1-D-Ribitylamino)-5-aminouracil + Phosphate in the cytosol. Pyrimidine phosphatase (EC 3.1.3.-, 3.1.3.104), encoded by WP_056422822.1. Rhea 25197, 25198; KEGG R07280; MetaNetX MNXR96145.
- GTP + 3 H_2O -> 2 5 Diamino 6 hydroxy 4 5 phosphoribosylamino pyrimidine + Formate + 2 H+ + Diphosphate in the cytosol. GTP cyclohydrolase II, encoded by WP_056421672.1. KEGG R00425; MetaNetX MNXR188167.
- GTP + 3 H_2O -> 2,5-Diamino-6-(ribosylamino)-4-(3H)-pyrimidinone 5'-phosphate + Formate + 2 H+ + Diphosphate in the cytosol. GTP cyclohydrolase II (25drapp) (EC 3.5.4.25), encoded by WP_056421509.1 or WP_056421672.1. Rhea 23704, 23705; KEGG R00425; MetaNetX MNXR188167.
- ATP + GDP -> AMP + H+ + Guanosine 3',5'-bis(diphosphate) in the cytosol. GDP diphosphokinase (EC 2.7.6.5), encoded by WP_056426635.1. Rhea 28098, 28099; MetaNetX MNXR188099.
- ATP + GTP -> AMP + Guanosine 3'-diphosphate 5'-triphosphate + H+ in the cytosol. GTP diphosphokinase (EC 2.7.6.5), encoded by WP_056426635.1. Rhea 22088, 22089; KEGG R00429; MetaNetX MNXR188173.

Genes: WP_056421507.1, WP_056421509.1, WP_056421672.1, WP_056421722.1, WP_056426520.1, WP_056421631.1, WP_056424174.1, WP_056426635.1, WP_056422822.1, WP_056421508.1, WP_056421510.1

Subsystem: Vitamin B2 metabolism